A KEGG organism pathway
Organism: Francisella tularensis subsp. holarctica F92 (Prokaryotes > Bacteria > other Gammaproteobacteria > Francisella)
Genes are placed on KEGG's reference pathway by orthology. The organism may not use every step.
Only part of this genome's gene assignments is listed here.

## Reaction sequence 1 (genes listed for only part of it)
1. Phosphatidate => CDP-diacylglycerol. CTP + Phosphatidate <=> Diphosphate + CDP-diacylglycerol (R01799, EC 2.7.7.41). Catalysed by phosphatidate cytidylyltransferase: F92_01270.
2. CDP-diacylglycerol => Phosphatidylserine. Reaction R01800.
3. Phosphatidylserine => Phosphatidylethanolamine. Phosphatidylserine <=> Phosphatidylethanolamine + CO2 (R02055, EC 4.1.1.65). Catalysed by phosphatidylserine decarboxylase: psd (F92_02450).

## Further reactions
Phosphatidylcholine => Choline phosphate + 1,2-Diacyl-sn-glycerol. Phosphatidylcholine + H2O <=> 1,2-Diacyl-sn-glycerol + Choline phosphate (R01312, EC 3.1.4.3). Catalysed by phospholipase C: F92_00885.
sn-Glycerol 3-phosphate <=> Glycerone phosphate. sn-Glycerol 3-phosphate + NAD+ <=> Glycerone phosphate + NADH + H+ (R00842, EC 1.1.1.94). Catalysed by glycerol-3-phosphate dehydrogenase (NAD(P)+): gpsA (F92_02015).
sn-Glycerol 3-phosphate <=> Glycerone phosphate. sn-Glycerol 3-phosphate + NADP+ <=> Glycerone phosphate + NADPH + H+ (R00844, EC 1.1.1.94). Catalysed by glycerol-3-phosphate dehydrogenase (NAD(P)+): gpsA.
sn-Glycerol 3-phosphate <=> Glycerone phosphate. sn-Glycerol 3-phosphate + FAD <=> Glycerone phosphate + FADH2 (R00848, EC 1.1.5.3). Catalysed by glycerol-3-phosphate dehydrogenase: F92_09730.
sn-Glycerol 3-phosphate => 1-Acyl-sn-glycerol 3-phosphate. Acyl phosphate + sn-Glycerol 3-phosphate <=> 1-Acyl-sn-glycerol 3-phosphate + Orthophosphate (R12241, EC 2.3.1.275). Catalysed by acyl phosphate:glycerol-3-phosphate acyltransferase: F92_04620.
Phosphatidylethanolamine => Ethanolamine phosphate + 1,2-Diacyl-sn-glycerol. Phosphatidylethanolamine + H2O <=> 1,2-Diacyl-sn-glycerol + Ethanolamine phosphate (R02052, EC 3.1.4.3). Catalysed by phospholipase C: F92_00885.
CDP-diacylglycerol => Phosphatidylglycerophosphate. CDP-diacylglycerol + sn-Glycerol 3-phosphate <=> CMP + Phosphatidylglycerophosphate (R01801, EC 2.7.8.5). Catalysed by CDP-diacylglycerol---glycerol-3-phosphate 3-phosphatidyltransferase: F92_01280.
Phosphatidylglycerol => 1,2-Diacyl-sn-glycerol + 1,2-Diacyl-sn-glycerol. Phosphatidylglycerol + H2O <=> 1,2-Diacyl-sn-glycerol + sn-Glycerol 3-phosphate (R02027, EC 3.1.4.3). Catalysed by phospholipase C: F92_00885.
Phosphatidylglycerol => Cardiolipin. 2 Phosphatidylglycerol <=> Cardiolipin + Glycerol (R07390, EC 2.7.8.-). Catalysed by cardiolipin synthase A/B: F92_06660.
CDP-diacylglycerol => Phosphatidylcholine. CDP-diacylglycerol + Choline <=> CMP + Phosphatidylcholine (R05794, EC 2.7.8.24). Catalysed by phosphatidylcholine synthase: F92_02975.

Name of this pathway: Glycerophospholipid metabolism - Francisella tularensis subsp. holarctica F92
KEGG pathway fts00564
Class: Metabolism > Lipid metabolism
